One subsystem of Path2Models BMID000000141645, a genome-scale metabolic model of Lactobacillus casei (strain ATCC 334): 2 reactions and 6 genes.
The model assigns no subsystems; reactions are grouped by the KEGG pathway of their KEGG reaction, so a group may be only a fragment of its pathway. Arrows are two-way because the pipeline did not curate directions.

1. 2-phenylacetamide amidohydrolase, EC 3.5.1.4
   H(+) + H2O + 2-phenylacetamide ⇌ H(+) + NH4(+) + phenylacetate  (intracellular)
   Genes: LSEI_2282

2. R05551, EC 3.5.1.4, 3.5.1.49
   H2O + acrylamide ⇌ acrylate + NH4(+)  (intracellular)
   Genes: LSEI_2282 or MetaCyc_GH4S_1892_MONOMER or MetaCyc_GH4S_2280_MONOMER or MetaCyc_GH4S_2752_MONOMER or MetaCyc_GH4S_2764_MONOMER or MetaCyc_GH4S_2819_MONOMER

Genes: LSEI_2282, MetaCyc_GH4S_1892_MONOMER, MetaCyc_GH4S_2280_MONOMER, MetaCyc_GH4S_2752_MONOMER, MetaCyc_GH4S_2764_MONOMER, MetaCyc_GH4S_2819_MONOMER

Subsystem: Styrene degradation